Lactobacillus animalis strain P38 (Tjmoutinho/Lactobacillus): Propanoate metabolism
Organism: Ligilactobacillus animalis
8 reactions and 12 genes.
The model file names no subsystems; reactions are grouped by the subsystem or pathway that their identifiers have in BiGG, VMH, KEGG or MetaCyc, so a group may be only a fragment of its pathway.

reaction | equation | compartment | EC | gene rule | PMID
rxn00678_c: (S)-2-Methyl-3-oxopropanoyl-CoA:pyruvate carboxyltransferase | Pyruvate + D-methylmalonyl-CoA <-> Oxaloacetate + Propionyl-CoA | cytosol | 2.1.3.1 | 1605_._14_._peg_._1148 | -
rxn00258_c: Malonyl-CoA:pyruvate carboxytransferase | Pyruvate + Malonyl-CoA <-> Acetyl-CoA + Oxaloacetate | cytosol | 2.1.3.1 | 1605_._14_._peg_._1148 | -
rxn04794_c: propanoyl-CoA:formate C-propanoyltransferase | CoA + 2-Oxobutyrate <-> Formate + Propionyl-CoA | cytosol | 2.3.1.-, 2.3.1.54 | 1605_._14_._peg_._1922 or 1605_._14_._peg_._235 or 1605_._14_._peg_._516 | -
rxn00670_c: propanoyl-CoA:phosphate propanoyltransferase | Phosphate + Propionyl-CoA <-> CoA + Propionyl phosphate | cytosol | 2.3.1.-, 2.3.1.222, 2.3.1.8 | 1605_._14_._peg_._634 | -
rxn00985_c: ATP:propanoate phosphotransferase | ATP + Propionate <-> ADP + Propionyl phosphate | cytosol | 2.7.2.1, 2.7.2.15 | 1605_._14_._peg_._269 or 1605_._14_._peg_._363 or 1605_._14_._peg_._59 | -
rxn00532_c: 3-oxopropanoate:NADP+ oxidoreductase (CoA-malonylating) | NADP + CoA + 3-Oxopropanoate <-> NADPH + H+ + Malonyl-CoA | cytosol | 1.2.1.-, 1.2.1.18, 1.2.1.75 | 1605_._14_._peg_._1009 | -
rxn01995_c: (S)-Methylmalonyl-CoA hydrolase | H2O + D-methylmalonyl-CoA <-> CoA + H+ + Methylmalonate | cytosol | 3.1.2.17 | 1605_._14_._peg_._510 | -
rxn00741_c: 2-Hydroxybutyrate:NAD+ oxidoreductase | NAD + 2-Hydroxybutyrate <-> NADH + H+ + 2-Oxobutyrate | cytosol | 1.1.1.27 | 1605_._14_._peg_._1657 or 1605_._14_._peg_._669 | -

Genes: 1605_._14_._peg_._1148, 1605_._14_._peg_._1922, 1605_._14_._peg_._235, 1605_._14_._peg_._516, 1605_._14_._peg_._1009, 1605_._14_._peg_._634, 1605_._14_._peg_._269, 1605_._14_._peg_._363, 1605_._14_._peg_._59, 1605_._14_._peg_._510, 1605_._14_._peg_._1657, 1605_._14_._peg_._669